AGORA2 Helicobacter pylori Puno135: NAD metabolism
Organism: Helicobacter pylori Puno135
15 reactions and 13 genes.
Reactions are grouped by the subsystem they have in other AGORA2 strains.

1. L-aspartate oxidase (ASPO5), EC 1.4.3.16
   L-aspartate + Fumarate → H+ + Iminoaspartate + Succinate  (cytoplasm)

2. quinolinate synthase (QULNS), EC 4.1.99.-
   Dihydroxyacetone phosphate + Iminoaspartate → 2 H2O + phosphate + quinolinate(2-)  (cytoplasm)
   Genes: 1055529.4.1379.peg

3. Nicotinate-Nucleotide Diphosphorylase (Carboxylating) (NNDPR), EC 2.4.2.19
   2 H+ + 5-Phospho-alpha-D-ribose 1-diphosphate + quinolinate(2-) → CO2 + Nicotinate D-ribonucleotide + Diphosphate  (cytoplasm)
   Genes: 1055529.4.1378.peg

4. Nicotinate-Nucleotide Adenylyltransferase (NNATr), EC 2.7.7.1, 2.7.7.18
   ATP + H+ + Nicotinate D-ribonucleotide → Deamino-NAD+ + Diphosphate  (cytoplasm)
   Genes: 1055529.4.1362_4.peg

5. NAD synthase (nh3) (NADS1), EC 6.3.1.5, 6.3.5.1
   ATP + Deamino-NAD+ + Ammonium → AMP + H+ + NAD+ + Diphosphate  (cytoplasm)
   Genes: 1055529.4.331.peg

6. Deamino-NAD+ Nucleotidohydrolase (r0584), EC 3.6.1.9
   Deamino-NAD+ + H2O ⇌ AMP + 2 H+ + Nicotinate D-ribonucleotide  (cytoplasm)
   Genes: WP_000708948.1

7. Nicotinate-nucleotide dimethylbenzimidazole phosphoribosyltransferase (NNDMBRT), EC 2.4.2.21
   5,6-Dimethylbenzimidazole + Nicotinate D-ribonucleotide → N1-(5-Phospho-alpha-D-ribosyl)-5,6-dimethylbenzimidazole + H+ + Nicotinate  (cytoplasm)

8. NAPRTase (NAPRT), EC 2.4.2.11
   H+ + Nicotinate + 5-Phospho-alpha-D-ribose 1-diphosphate → Nicotinate D-ribonucleotide + Diphosphate  (cytoplasm)
   Genes: WP_000559488.1

9. nucleotide phosphatase (NP1_r), EC 2.4.2.1
   H+ + Nicotinate + alpha-D-Ribose 1-phosphate ⇌ Nicotinate D-ribonucleoside + phosphate  (cytoplasm)
   Genes: HPPN135_RS05885 or WP_000725413.1 or WP_000922948.1 or WP_000187690.1

10. NAD diphosphatase (NADDP), EC 3.6.1.22, 3.6.1.9
   H2O + NAD+ → AMP + 2 H+ + NMN  (cytoplasm)
   Genes: WP_000708948.1

11. nicotinamide-nucleotide adenylyltransferase (NMNAT), EC 2.7.7.1, 2.7.7.18
   ATP + H+ + NMN → NAD+ + Diphosphate  (cytoplasm)
   Genes: HPPN135_RS06705

12. NMN phosphatase (NMNPH), EC 3.1.3.2
   ADP + H+ + NMN → ATP + N-Ribosylnicotinamide  (cytoplasm)
   Genes: HPPN135_RS01805

13. Purine-Nucleoside Phosphorylase (PNP), EC 2.4.2.-, 2.4.2.1
   phosphate + N-Ribosylnicotinamide ⇌ H+ + Nicotinamide + alpha-D-Ribose 1-phosphate  (cytoplasm)
   Genes: HPPN135_RS05885 or WP_000187690.1 or WP_000922948.1 or WP_000725413.1

14. NAD Kinase (NADK), EC 2.7.1.23
   ATP + NAD+ → ADP + H+ + NADP+  (cytoplasm)
   Genes: HPPN135_RS07610

15. NAD kinase (dTTP) (NADK2), EC 2.7.1.23
   dTTP + NAD+ → dTDP + H+ + NADP+  (cytoplasm)
   Genes: HPPN135_RS07610

Genes: WP_000708948.1, HPPN135_RS07610, 1055529.4.331.peg, WP_000559488.1, HPPN135_RS06705, HPPN135_RS01805, 1055529.4.1362_4.peg, 1055529.4.1378.peg, HPPN135_RS05885, WP_000725413.1, WP_000922948.1, WP_000187690.1, 1055529.4.1379.peg